One subsystem of SRR9206360.asm1 (Gibbons-Lab/2021_microbiome_course_data), a genome-scale metabolic model of an organism or community that the file does not name: 4 reactions and 3 genes.
The model file names no subsystems; reactions are grouped by the subsystem or pathway that their identifiers have in BiGG, VMH, KEGG or MetaCyc, so a group may be only a fragment of its pathway.

1. 3  nucleotidase  guanosine 3  phosphate, EC 3.1.3.6
   Guanosine 3 phosphate + H2O <=> Guanosine + Phosphate  (cytosol)
   Genes: k141_62_33
   Rhea 27862, 27863; KEGG R02148; MetaNetX MNXR94936

2. Deoxycytidine kinase, EC 2.7.1.145, 2.7.1.213, 2.7.1.74
   ATP + Deoxycytidine => ADP + DCMP + H+  (cytosol)
   Genes: k141_79_10
   Rhea 46040, 46041; KEGG R01666; MetaNetX MNXR95433

3. Phosphoribosylformylglycinamidine synthase, EC 6.3.5.3
   ATP + N2-Formyl-N1-(5-phospho-D-ribosyl)glycinamide + L-Glutamine + H2O => ADP + 2-(Formamido)-N1-(5-phospho-D-ribosyl)acetamidine + L-Glutamate + 2 H+ + Phosphate  (cytosol)
   Genes: k141_100_13
   Rhea 17129, 17130; MetaNetX MNXR138721

4. Uricase, EC 1.7.3.3
   2 H2O + O2 + Urate => Allantoin + CO2 + Hydrogen peroxide  (cytosol)
   Rhea 30651, 30652; MetaNetX MNXR105159

Subsystem: Nucleotides and nucleic acids